bc1015 (lanl/metconsin): genome-scale metabolic model of an organism or community that the file does not name
File bc1015.gbk_genome.fbamodel.xml in the GitHub repository lanl/metconsin.

The model has 387 reactions, 426 metabolites and 55 genes. Metabolites by compartment: cytosol 340, extracellular space 86.
The model file names no subsystems; reactions are grouped by the subsystem or pathway that their identifiers have in BiGG, VMH, KEGG or MetaCyc, so a group may be only a fragment of its pathway.

Subsystems (reactions, genes):
- Exchange and demand reactions: 89, 0
- Transport, extracellular: 28, 6
- Transport: 28, 5
- Lipopolysaccharide biosynthesis: 16, 1
- Reactions with no subsystem: 15, 4
- Transport, Inner Membrane: 14, 5
- Porphyrin and chlorophyll metabolism: 13, 1
- Glycolysis / Gluconeogenesis: 12, 3
- Pyrimidine metabolism: 10, 2
- Lipopolysaccharide Biosynthesis / Recycling: 10, 0
- Fatty Acid Degradation: 9, 3
- Purine metabolism: 9, 8
- Glycerophospholipid metabolism: 9, 1
- Terpenoid backbone biosynthesis: 9, 0
- Ubiquinone and other terpenoid-quinone biosynthesis: 9, 0
- Inorganic Ion Transport and Metabolism: 6, 0
- Glycine, serine and threonine metabolism: 6, 4
- Oxidative Phosphorylation: 5, 3
- Transport, Mitochondrial: 5, 0
- Fatty acid biosynthesis: 5, 3
- Cell Envelope Biosynthesis: 4, 1
- Streptomycin biosynthesis: 4, 2
- Amino sugar and nucleotide sugar metabolism: 4, 1
- Lysine biosynthesis: 4, 2
- Pentose phosphate pathway: 4, 0
- Methane metabolism: 3, 0
- Cysteine and methionine metabolism: 3, 2
- Peptidoglycan biosynthesis: 3, 0
- D-Glutamine and D-glutamate metabolism: 3, 0
- Citric Acid Cycle: 2, 2
- Transport, Peroxisomal: 2, 1
- Pantothenate and CoA biosynthesis: 2, 1
- Riboflavin metabolism: 2, 0
- Cofactor and Prosthetic Group Biosynthesis: 2, 0
- One carbon pool by folate: 2, 0
- Lipid A-core biosynthesis (E. coli K-12): 2, 0
- aerobic respiration I (cytochrome c): 1, 2
- Carbon fixation pathways in prokaryotes: 1, 2
- Oxidoreduction of electron transfer metabolites: 1, 0
- ATP biosynthesis: 1, 0
- Nitrogen metabolism: 1, 0
- Arginine and proline metabolism: 1, 0
- Lysine degradation: 1, 0
- Pyruvate metabolism: 1, 1
- Valine, leucine and isoleucine biosynthesis: 1, 0
- Tryptophan metabolism: 1, 0
- Sulfur metabolism: 1, 5
- arsenic detoxification (mammals): 1, 2
- 9-decynoate biosynthesis: 1, 1
- superpathway of purine nucleotides de novo biosynthesis II: 1, 1
- L-lysine degradation VII: 1, 0
- superpathway of menaquinol-8 biosynthesis II: 1, 1
- iron reduction and absorption: 1, 0
- Nicotinate and nicotinamide metabolism: 1, 0
- Thiamine metabolism: 1, 0
- Transport, Outer Membrane Porin: 1, 0
- Membrane Lipid Metabolism: 1, 0
- Alternate Carbon Metabolism: 1, 0
- Cysteine Metabolism: 1, 0
- glycine betaine biosynthesis IV (from glycine): 1, 0
- superpathway of chorismate metabolism: 1, 0
- trehalose biosynthesis I: 1, 0
- Transport, Nuclear: 1, 0
- Vitamin B6 metabolism: 1, 0
- glycerol degradation I: 1, 0
- Synthesis and degradation of ketone bodies: 1, 0
- Carbon fixation in photosynthetic organisms: 1, 0
- (aminomethyl)phosphonate degradation: 1, 0
- Transport, periplasmatic: 1, 0
- Alanine, aspartate and glutamate metabolism: 1, 0

Biomass reaction GramNegativeBiomass auto biomass: 0.179456 L-Serine + 0.00280616 Cl- + 0.00280616 Co2+ + 0.00280616 Cu2+ + 0.00280616 Ca2+ + 0.219088 L-Glutamine + 0.00280616 FAD + 0.0250106 Bactoprenyl diphosphate + 0.00280616 K+ + 0.00280616 GSH + 0.00280616 Siroheme + 0.00280616 Tetrahydrofolate + 0.0761465 L-Cysteine + 0.00280616 CoA + 0.0472019 L-Tryptophan + 40.1102 ATP + 0.211073 L-Threonine + 0.00280616 Spermidine + 0.00280616 Pyridoxal phosphate + 0.127801 L-Methionine + 0.0792636 L-Histidine + 0.00280616 2-Demethylmenaquinone 8 + RNA transcription + 0.00280616 UDP-N-acetylglucosamine + 0.0311453 Phosphatidylglycerol dioctadecanoyl + 0.00280616 BIOT + 0.0174229 TTP + 0.00280616 Fe2+ + 0.241799 L-Isoleucine + 0.00280616 Calomide + 0.00280616 FMN + 0.352233 L-Valine + 0.0311453 Stearoylcardiolipin (B. subtilis) + 0.184355 L-Proline + 0.00280616 5-Methyltetrahydrofolate + 0.00280616 Mg + 0.0841036 CTP + 0.0146198 dCTP + 0.00280616 Ubiquinone-8 + 0.00280616 Zn2+ + 0.219088 L-Glutamate + 0.00280616 Heme + 0.00280616 TPP + 0.00280616 NAD + 0.50987 Glycine + 0.0146198 dGTP + 0.154519 L-Phenylalanine + 0.285438 L-Lysine + 0.00280616 Riboflavin + 0.00280616 ACP + 0.0250106 core oligosaccharide lipid A + 0.00280616 Mn2+ + 0.00280616 Menaquinone 8 + 0.427934 L-Alanine + 0.00280616 NADP + 0.0311453 phosphatidylethanolamine dioctadecanoyl + 0.0250106 Peptidoglycan polymer (n subunits) + 0.200831 L-Asparagine + 0.0908319 UTP + 0.00280616 S-Adenosyl-L-methionine + 0.00280616 10-Formyltetrahydrofolate + 35.5403 H2O + 0.135407 GTP + DNA replication + 0.00280616 fe3 + 0.120677 L-Tyrosine + Protein biosynthesis + 0.0174229 dATP + 0.00280616 Putrescine + 0.00280616 Sulfate + 0.200831 L-Aspartate + 0.246697 L-Arginine + 0.375389 L-Leucine => 0.00280616 Dimethylbenzimidazole + 0.00280616 apo-ACP + 0.484604 PPi + 0.00280616 Cobinamide + Biomass + 39.9972 Phosphate + 40 ADP + 40 H+ + 0.0250106 Peptidoglycan polymer (n-1 subunits)